pseudomodel (karthik1290/Metrec): Fatty acid biosynthesis (path 1)
Organism: Pseudomonas aeruginosa PAO1
17 reactions and 7 genes.

- H+ + Acetyl-ACP + Malonyl-[acyl-carrier protein] → acyl carrier protein + CO2 + Acetoacetyl-ACP in the cytoplasm or cytosol. Acyl-[acyl-carrier-protein]:malonyl-[acyl-carrier-protein] C-acyltransferase (decarboxylating) (EC 2.3.1.41), encoded by fabB or fabF1 or PA5174.
- H+ + Nicotinamide adenine dinucleotide - reduced + trans-Dodec-2-enoyl-[acyl-carrier protein] → Nicotinamide adenine dinucleotide + Dodecanoyl-ACP (n-C12:0ACP) in the cytoplasm or cytosol. Dodecanoyl-[acyl-carrier protein]: malonyl-CoA  C-acyltransferase (EC 1.3.1.10), encoded by fabI.
- H+ + Dodecanoyl-ACP (n-C12:0ACP) + Malonyl-[acyl-carrier protein] → acyl carrier protein + CO2 + 3-Oxotetradecanoyl-[acyl-carrier protein] in the cytoplasm or cytosol. Dodecanoyl-[acyl-carrier-protein]:malonyl-[acyl-carrier-protein]  C-acyltransferase (EC 2.3.1.41), encoded by fabB.
- (3R)-3-Hydroxybutanoyl-[acyl-carrier protein] → H2O + But-2-enoyl-[acyl-carrier protein] in the cytoplasm or cytosol. (3R)-3-Hydroxybutanoyl-[acyl-carrier-protein] hydro-lyase (EC 4.2.1.58), encoded by fabZ or fabA.
- H+ + Nicotinamide adenine dinucleotide - reduced + But-2-enoyl-[acyl-carrier protein] → Nicotinamide adenine dinucleotide + Butyryl-[acyl-carrier protein] in the cytoplasm or cytosol. Butyryl-[acyl-carrier protein]:malonyl-CoA C-acyltransferase (EC 1.3.1.10), encoded by fabI.
- H+ + Malonyl-[acyl-carrier protein] + Butyryl-[acyl-carrier protein] → acyl carrier protein + CO2 + 3-Oxohexanoyl-[acyl-carrier protein] in the cytoplasm or cytosol. Butyryl-[acyl-carrier protein]:malonyl-[acyl-carrier-protein]C-acyltransferase (decarboxylating) (EC 2.3.1.41), encoded by fabB.
- (R)-3-Hydroxyhexanoyl-[acp] → H2O + trans-Hex-2-enoyl-[acp] in the cytoplasm or cytosol. (3R)-3-Hydroxybutanoyl-[acyl-carrier-protein] hydro-lyase (EC 4.2.1.58), encoded by fabZ or fabA.
- H+ + Nicotinamide adenine dinucleotide - reduced + trans-Hex-2-enoyl-[acp] → Nicotinamide adenine dinucleotide + Hexanoyl-[acyl-carrier protein] in the cytoplasm or cytosol. Hexanoyl-[acyl-carrier protein]:malonyl-CoA C-acyltransferase (EC 1.3.1.10), encoded by fabI.
- H+ + Malonyl-[acyl-carrier protein] + Hexanoyl-[acyl-carrier protein] → acyl carrier protein + CO2 + 3-Oxooctanoyl-[acyl-carrier protein] in the cytoplasm or cytosol. Hexanoyl-[acyl-carrier protein]:malonyl-[acyl-carrier-protein] C-acyltransferase (EC 2.3.1.41), encoded by fabB.
- H+ + Acetyl-CoA + Malonyl-[acyl-carrier protein] → CO2 + Coenzyme A + Acetoacetyl-ACP in the cytoplasm or cytosol. b-ketoacyl synthase (EC 2.3.1.180), encoded by fabH2.
- H+ + Nicotinamide adenine dinucleotide - reduced + Tetradecenoyl-ACP (n-C14:1ACP) → Nicotinamide adenine dinucleotide + Myristoyl-ACP (n-C14:0ACP) in the cytoplasm or cytosol. Myristoyl-[acyl-carrier protein] synthase (EC 1.3.1.10), encoded by fabI.
- H+ + Nicotinamide adenine dinucleotide - reduced + trans-Oct-2-enoyl-[acp] → Nicotinamide adenine dinucleotide + Octanoyl-[acyl-carrier protein] in the cytoplasm or cytosol. Octanoyl-[acyl-carrier protein]:malonyl-CoA C-acyltransferase (EC 1.3.1.10), encoded by fabI.
- H+ + Malonyl-[acyl-carrier protein] + Octanoyl-[acyl-carrier protein] → acyl carrier protein + CO2 + 3-Oxodecanoyl-[acyl-carrier protein] in the cytoplasm or cytosol. Octanoyl-[acyl-carrier protein]:malonyl-[acyl-carrier-protein]   C-acyltransferase (decarboxylating) (EC 2.3.1.41), encoded by fabB.
- H+ + Nicotinamide adenine dinucleotide phosphate - reduced + 3-Oxodecanoyl-[acyl-carrier protein] ⇌ Nicotinamide adenine dinucleotide phosphate + (3R)-3-Hydroxydecanoyl-[acyl-carrier protein] in the cytoplasm or cytosol. (3R)-3-Hydroxydecanoyl-[acyl-carrier-protein]:NADP+ oxidoreductase (EC 1.1.1.100), encoded by fabA.
- (3R)-3-Hydroxydecanoyl-[acyl-carrier protein] → H2O + trans-Dec-2-enoyl-[acyl-carrier protein] in the cytoplasm or cytosol. (3R)-3-Hydroxybutanoyl-[acyl-carrier-protein] hydro-lyase (EC 4.2.1.58), encoded by fabA or fabZ.
- H+ + Nicotinamide adenine dinucleotide - reduced + trans-Dec-2-enoyl-[acyl-carrier protein] → Nicotinamide adenine dinucleotide + Decanoyl-[acyl-carrier protein] in the cytoplasm or cytosol. Decanoyl-[acyl-carrier protein]:malonyl-CoA  C-acyltransferase (EC 1.3.1.10), encoded by fabI.
- H+ + Malonyl-[acyl-carrier protein] + Decanoyl-[acyl-carrier protein] → acyl carrier protein + CO2 + 3-Oxododecanoyl-[acyl-carrier protein] in the cytoplasm or cytosol. Decanoyl-[acyl-carrier protein]:malonyl-[acyl-carrier-protein] C-acyltransferase (EC 2.3.1.41), encoded by fabB.